Transport of unknown mechanism in an organism or community that the file does not name
Subsystem of G62_carveme (liaochen1988/Deep_learning_metabolomics_Sergei), a genome-scale metabolic model of an organism or community that the file does not name. It holds 4 reactions.
The model file names no subsystems; reactions are grouped by the subsystem or pathway that their identifiers have in BiGG, VMH, KEGG or MetaCyc, so a group may be only a fragment of its pathway.

1. Fumarate transport via diffusion (reversible) (FUMtr)
   Fumarate [extracellular space] <=> Fumarate [cytosol]

2. Succinate transport via diffusion (SUCCt)
   Succinate [extracellular space] <=> Succinate [cytosol]

3. Thiamine transprot (passive - red blood cell) (THMtrbc)
   Thiamin [extracellular space] <=> Thiamin [cytosol]

4. TMAMt
   Trimethylamine [extracellular space] <=> Trimethylamine [cytosol]